Model Exported from COBRA Toolbox (emilpaulitz/PCM): Glycolysis / Gluconeogenesis
Organism: an organism or community that the file does not name
23 reactions and 12 genes.

1. rxn00544 (R00755), EC 4.1.1.1
   ThPP, Thiamine pyrophosphate + Acetaldehyde + 0.44804 prot_standard => 2-(alpha-Hydroxyethyl)thiamine diphosphate  (chloroplast)
   Note: Evidence and GPR from Uniprot or BRENDA

2. Pyr kinase (PyrK_h_EXP_1), EC 2.7.1.40
   Adenosine 5-diphosphate + Phosphoenolpyruvate + H+, proton + 0.00453478 prot_G00109 + 0.00471312 prot_G00682 => Adenosine 5-triphosphate + Pyruvate  (chloroplast)
   Genes: ATAre_6_1G38800 and ATAre_6_3G32050

3. ATP:pyruvate,water phosphotransferase (R00199), EC 2.7.9.2
   H2O, water + Adenosine 5-triphosphate + Pyruvate + 0.44804 prot_standard => Adenosine 5-monophosphate + Orthophosphate + Phosphoenolpyruvate + 2 H+, proton  (chloroplast)
   Note: Evidence and GPR from Uniprot or BRENDA

4. Pyr kinase (PyrK_h_EXP_2), EC 2.7.1.40
   Adenosine 5-diphosphate + Phosphoenolpyruvate + H+, proton + 0.00471312 prot_G00682 + 0.00459929 prot_G01339 => Adenosine 5-triphosphate + Pyruvate  (chloroplast)
   Genes: ATAre_6_3G32050 and ATAre_6_5G51160

5. Acetate:CoA ligase (AMP-forming) (R00235), EC 6.2.1.1
   Acetate + Adenosine 5-triphosphate + CoA + 0.44804 prot_standard => Adenosine 5-monophosphate + Diphosphate, Pyrophosphate + [FA0705] CoA 2:0 [Acetyl coenzyme A]  (chloroplast)

6. ATP:D-fructose-6-phosphate 1-phosphotransferase (R00756_EXP_1), EC 2.7.1.11
   Adenosine 5-triphosphate + H+, proton + D-Fructose 6-phosphate + 0.446449 prot_G00492 => Adenosine 5-diphosphate + Fructose 1,6-bisphosphate  (chloroplast)
   Genes: ATAre_6_2G22060

7. ATP:D-fructose-6-phosphate 1-phosphotransferase (R00756_EXP_2), EC 2.7.1.11
   Adenosine 5-triphosphate + H+, proton + D-Fructose 6-phosphate + 0.226449 prot_G01431 => Adenosine 5-diphosphate + Fructose 1,6-bisphosphate  (chloroplast)
   Genes: ATAre_6_5G59660

8. pyruvate:pyruvate acetaldehydetransferase (decarboxylating); (R00006), EC 2.2.1.6
   2 Pyruvate + H+, proton + 1.04384 prot_G00695 => 2-Acetolactate + CO2, carbon dioxide  (chloroplast)
   Genes: ATAre_6_3G43890

9. 2-phospho-D-glycerate hydro-lyase (phosphoenolpyruvate-forming) (reversible) (R00658_REV), EC 4.2.1.11
   H2O, water + Phosphoenolpyruvate + 0.34968 prot_G00156 => 2-Phosphoglycerate  (chloroplast)
   Genes: ATAre_6_1G65710

10. 2-phospho-D-glycerate hydro-lyase (phosphoenolpyruvate-forming) (R00658), EC 4.2.1.11
   2-Phosphoglycerate + 0.0517983 prot_G00156 => H2O, water + Phosphoenolpyruvate  (chloroplast)
   Genes: ATAre_6_1G65710

11. acetaldehyde:NAD+ oxidoreductase (R00710), EC 1.2.1.3, 1.2.1.5
   H2O, water + Acetaldehyde + NAD+ + 0.0696447 prot_Q8W033 => Acetate + NADH + 2 H+, proton  (chloroplast)
   Genes: At4g34240
   Note: Imported from aragem model, gpr from Uniprot

12. alpha-D-Glucose 1-phosphate 1,6-phosphomutase (R00959), EC 5.4.2.2
   2 H+, proton + Glucose 1-phosphate + 0.116747 prot_G01322 => alpha-D-Glucose 6-phosphate  (chloroplast)
   Genes: ATAre_6_5G50090

13. alpha-D-Glucose 1-phosphate 1,6-phosphomutase (reversible) (R00959_REV), EC 5.4.2.2
   alpha-D-Glucose 6-phosphate + 0.0396001 prot_G01322 => 2 H+, proton + Glucose 1-phosphate  (chloroplast)
   Genes: ATAre_6_5G50090

14. acetaldehyde:NADP+ oxidoreductase (R00711), EC 1.2.1.4, 1.2.1.5
   H2O, water + NADP+ + Acetaldehyde + 0.44804 prot_standard => Acetate + NADPH + 2 H+, proton  (chloroplast)
   Note: Imported from aragem model, gpr from Uniprot

15. D-glyceraldehyde 3-phosphate:NADP+ oxidoreductase (R01058), EC 1.2.1.9, 1.2.1.90
   H2O, water + NADP+ + Glyceraldehyde 3-phosphate + 0.44804 prot_standard => NADPH + 2 H+, proton + 3-Phosphoglycerate  (chloroplast)
   Note: Imported from aragem model, gpr from Uniprot

16. D-phosphoglycerate 2,3-phosphomutase (reversible) (R01518_REV_EXP_1), EC 5.4.2.11, 5.4.2.12
   3-Phosphoglycerate + 0.016403 prot_G00282 => 2-Phosphoglycerate  (chloroplast)
   Genes: ATAre_6_1G30420

17. D-phosphoglycerate 2,3-phosphomutase (R01518_EXP_1), EC 5.4.2.11, 5.4.2.12
   2-Phosphoglycerate + 0.00271675 prot_G00282 => 3-Phosphoglycerate  (chloroplast)
   Genes: ATAre_6_1G30420

18. D-phosphoglycerate 2,3-phosphomutase (reversible) (R01518_REV_EXP_2), EC 5.4.2.11, 5.4.2.12
   3-Phosphoglycerate + 0.016358 prot_G00275 => 2-Phosphoglycerate  (chloroplast)
   Genes: ATAre_6_1G69540

19. D-phosphoglycerate 2,3-phosphomutase (R01518_EXP_2), EC 5.4.2.11, 5.4.2.12
   2-Phosphoglycerate + 0.00270929 prot_G00275 => 3-Phosphoglycerate  (chloroplast)
   Genes: ATAre_6_1G69540

20. D-glyceraldehyde-3-phosphate aldose-ketose-isomerase (R01015), EC 5.3.1.1
   Glyceraldehyde 3-phosphate + 0.00227585 prot_G00616 => glycerone phosphate  (chloroplast)
   Genes: ATAre_6_2G20960

21. D-glyceraldehyde-3-phosphate aldose-ketose-isomerase (reversible) (R01015_REV), EC 5.3.1.1
   glycerone phosphate + 0.00710571 prot_G00616 => Glyceraldehyde 3-phosphate  (chloroplast)
   Genes: ATAre_6_2G20960

22. D-glucose 1-epimerase (R01602), EC 5.1.3.3
   alpha-D-Glucose + 0.44804 prot_standard => beta-D-Glucose  (chloroplast)
   Note: Evidence and GPR from Uniprot or BRENDA

23. D-glucose 1-epimerase (reversible) (R01602_REV), EC 5.1.3.3
   beta-D-Glucose + 0.44804 prot_standard => alpha-D-Glucose  (chloroplast)
   Note: Evidence and GPR from Uniprot or BRENDA